Gut microbiome atlas model msp_0383: Glycolysis / Gluconeogenesis
Organism: Dialister succinatiphilus (metagenomic species pangenome msp_0383)
13 reactions.
The model file names no subsystems; reactions are grouped by the subsystem or pathway that their identifiers have in BiGG, VMH, KEGG or MetaCyc, so a group may be only a fragment of its pathway.

- 2-Phospho-D-glycerate <-> H2O + Phosphoenolpyruvate in the cytosol. 2-Phospho-D-glycerate hydro-lyase (EC 4.2.1.11), no gene assigned.
- NADH + Pyruvate + H+ -> NAD + L-Lactate in the cytosol. (S)-Lactate:NAD+ oxidoreductase (EC 1.1.1.27), no gene assigned.
- NADP + Ethanol <-> NADPH + H+ + Acetaldehyde in the cytosol. Ethanol:NADP+ oxidoreductase (EC 1.1.1.2, 1.1.1.71), no gene assigned.
- H2O + NAD + Acetaldehyde -> NADH + Acetate + 2 H+ in the cytosol. Acetaldehyde:NAD+ oxidoreductase (EC 1.2.1.3, 1.2.1.5), no gene assigned.
- NAD + Ethanol <-> NADH + H+ + Acetaldehyde in the cytosol. Ethanol:NAD+ oxidoreductase (EC 1.1.1.1, 1.1.1.71), no gene assigned.
- Glucose-1-phosphate <-> D-glucose-6-phosphate in the cytosol. alpha-D-Glucose 1-phosphate 1,6-phosphomutase (EC 5.4.2.2, 5.4.2.5), no gene assigned.
- D-glucose-6-phosphate <-> beta-D-Glucose 6-phosphate in the cytosol. alpha-D-Glucose 6-phosphate ketol-isomerase (EC 5.1.3.15, 5.3.1.9), no gene assigned.
- beta-D-Glucose 6-phosphate <-> D-fructose-6-phosphate in the cytosol. beta-D-Glucose 6-phosphate ketol-isomerase (EC 5.3.1.9), no gene assigned.
- Glyceraldehyde3-phosphate <-> Glycerone-phosphate in the cytosol. D-Glyceraldehyde-3-phosphate ketol-isomerase (EC 5.3.1.1), no gene assigned.
- NAD + Phosphate + Glyceraldehyde3-phosphate <-> NADH + 1,3-Bisphospho-D-glycerate in the cytosol. D-Glyceraldehyde-3-phosphate:NAD+ oxidoreductase(phosphorylating) (EC 1.2.1.12, 1.2.1.13, 1.2.1.59), no gene assigned.
- ADP + 1,3-Bisphospho-D-glycerate -> ATP + H+ + 3-Phosphoglycerate in the cytosol. ATP:3-phospho-D-glycerate 1-phosphotransferase (EC 2.7.2.3), no gene assigned.
- 2-Phospho-D-glycerate <-> 3-Phosphoglycerate in the cytosol. 2-Phospho-D-glycerate 2,3-phosphomutase (EC 5.4.2.1, 5.4.2.4), no gene assigned.
- CoA + Pyruvate + 2 Oxidizedferredoxin -> CO2 + Acetyl-CoA + 2 H+ + 2 Reducedferredoxin in the cytosol. pyruvate:ferredoxin 2-oxidoreductase (CoA-acetylating) (EC 1.2.7.1), no gene assigned.